Coprococcus eutactus ATCC 27759 (cgj-tang/MAMBO_MCMC_run): Fatty acid synthesis
Organism: Coprococcus eutactus ATCC 27759
44 reactions and 10 genes.
The model file names no subsystems; reactions are grouped by the subsystem or pathway that their identifiers have in BiGG, VMH, KEGG or MetaCyc, so a group may be only a fragment of its pathway.

- 10-methyl-undecanoyl-ACP + H+ + Malonyl-[acyl-carrier protein] => 12-methyl-3-oxo-tridecanoyl-ACP + acyl carrier protein + CO2 in the cytosol. 10-methyl-undecanoyl-ACPmalonyl-[acyl-carrier-protein] C-acyltransferase (decarboxylating) (EC 2.3.1.41), encoded by 0000000.0.peg.1608 [g8] and 0000000.0.peg.1737 [g9] and 0000000.0.peg.1740 [g10].
- 12-methyl-3-oxo-tridecanoyl-ACP + H+ + NADPH <=> 12-methyl-3-hydroxy-tridecanoyl-ACP + NADP+ in the cytosol. 12-methyl-3-oxo-tridecanoyl-ACPNADP+ oxidoreductase (EC 1.1.1.100), encoded by 0000000.0.peg.1283 [g5] or 0000000.0.peg.1402 [g6] or 0000000.0.peg.1611 [g7].
- 10-methyl-dodecanoyl-ACP + H+ + Malonyl-[acyl-carrier protein] => 12-methyl-3-oxo-tetra-decanoyl-ACP + acyl carrier protein + CO2 in the cytosol. 10-methyl-dodecanoyl-ACPmalonyl-[acyl-carrier-protein] C-acyltransferase (decarboxylating) (EC 2.3.1.41), encoded by 0000000.0.peg.1608 [g8] and 0000000.0.peg.1737 [g9] and 0000000.0.peg.1740 [g10].
- 12-methyl-3-oxo-tetra-decanoyl-ACP + H+ + NADPH <=> 12-methyl-3-hydroxy-tetra-decanoyl-ACP + NADP+ in the cytosol. 12-methyl-3-oxo-tetra-decanoyl-ACPNADP+ oxidoreductase (EC 1.1.1.100), encoded by 0000000.0.peg.1283 [g5] or 0000000.0.peg.1402 [g6] or 0000000.0.peg.1611 [g7].
- 11-methyl-dodecanoyl-ACP + H+ + Malonyl-[acyl-carrier protein] => 13-methyl-3-oxo-tetra-decanoyl-ACP + acyl carrier protein + CO2 in the cytosol. 11-methyl-dodecanoyl-ACPmalonyl-[acyl-carrier-protein] C-acyltransferase (decarboxylating) (EC 2.3.1.41), encoded by 0000000.0.peg.1608 [g8] and 0000000.0.peg.1737 [g9] and 0000000.0.peg.1740 [g10].
- 13-methyl-3-oxo-tetra-decanoyl-ACP + H+ + NADPH <=> 13-methyl-3-hydroxy-tetra-decanoyl-ACP + NADP+ in the cytosol. 13-methyl-3-oxo-tetra-decanoyl-ACPNADP+ oxidoreductase (EC 1.1.1.100), encoded by 0000000.0.peg.1283 [g5] or 0000000.0.peg.1402 [g6] or 0000000.0.peg.1611 [g7].
- 12-methyl-tridecanoyl-ACP + H+ + Malonyl-[acyl-carrier protein] => 14-methyl-3-oxo-pentadecanoyl-ACP + acyl carrier protein + CO2 in the cytosol. 12-methyl-tridecanoyl-ACPmalonyl-[acyl-carrier-protein] C-acyltransferase (decarboxylating) (EC 2.3.1.41), encoded by 0000000.0.peg.1608 [g8] and 0000000.0.peg.1737 [g9] and 0000000.0.peg.1740 [g10].
- 14-methyl-3-oxo-pentadecanoyl-ACP + H+ + NADPH <=> 14-methyl-3-hydroxy-pentadecanoyl-ACP + NADP+ in the cytosol. 14-methyl-3-oxo-pentadecanoyl-ACPNADP+ oxidoreductase (EC 1.1.1.100), encoded by 0000000.0.peg.1283 [g5] or 0000000.0.peg.1402 [g6] or 0000000.0.peg.1611 [g7].
- 12-methyl-tetra-decanoyl-ACP + H+ + Malonyl-[acyl-carrier protein] => 14-methyl-3-oxo-hexa-decanoyl-ACP + acyl carrier protein + CO2 in the cytosol. 12-methyl-tetra-decanoyl-ACPmalonyl-[acyl-carrier-protein] C-acyltransferase (decarboxylating) (EC 2.3.1.41), encoded by 0000000.0.peg.1608 [g8] and 0000000.0.peg.1737 [g9] and 0000000.0.peg.1740 [g10].
- 14-methyl-3-oxo-hexa-decanoyl-ACP + H+ + NADPH <=> 14-methyl-3-hydroxy-hexa-decanoyl-ACP + NADP+ in the cytosol. 14-methyl-3-oxo-hexa-decanoyl-ACPNADP+ oxidoreductase (EC 1.1.1.100), encoded by 0000000.0.peg.1283 [g5] or 0000000.0.peg.1402 [g6] or 0000000.0.peg.1611 [g7].
- 13-methyl-tetra-decanoyl-ACP + H+ + Malonyl-[acyl-carrier protein] => 15-methyl-3-oxo-hexa-decanoyl-ACP + acyl carrier protein + CO2 in the cytosol. 13-methyl-tetra-decanoyl-ACPmalonyl-[acyl-carrier-protein] C-acyltransferase (decarboxylating) (EC 2.3.1.41), encoded by 0000000.0.peg.1608 [g8] and 0000000.0.peg.1737 [g9] and 0000000.0.peg.1740 [g10].
- 15-methyl-3-oxo-hexa-decanoyl-ACP + H+ + NADPH <=> 15-methyl-3-hydroxy-hexa-decanoyl-ACP + NADP+ in the cytosol. 15-methyl-3-oxo-hexa-decanoyl-ACPNADP+ oxidoreductase (EC 1.1.1.100), encoded by 0000000.0.peg.1283 [g5] or 0000000.0.peg.1402 [g6] or 0000000.0.peg.1611 [g7].
- 2-methylpropionyl-ACP,isobutyryl-ACP + H+ + Malonyl-[acyl-carrier protein] => 4-methyl-3-oxo-pentanoyl-ACP + acyl carrier protein + CO2 in the cytosol. 2-methylpropionyl-ACPmalonyl-[acyl-carrier-protein] C-acyltransferase (decarboxylating) (EC 2.3.1.41), encoded by 0000000.0.peg.1608 [g8] and 0000000.0.peg.1737 [g9] and 0000000.0.peg.1740 [g10].
- 4-methyl-3-oxo-pentanoyl-ACP + H+ + NADPH <=> 4-methyl-3-hydroxy-pentanoyl-ACP + NADP+ in the cytosol. 4-methyl-3-oxo-pentanoyl-ACPNADP+ oxidoreductase (EC 1.1.1.100), encoded by 0000000.0.peg.1283 [g5] or 0000000.0.peg.1402 [g6] or 0000000.0.peg.1611 [g7].
- 3-methylbutanoyl-ACP,isovaleryl-ACP + H+ + Malonyl-[acyl-carrier protein] => 5-methyl-3-oxo-hexanoyl-ACP + acyl carrier protein + CO2 in the cytosol. 3-methylbutanoyl-ACPmalonyl-[acyl-carrier-protein] C-acyltransferase (decarboxylating) (EC 2.3.1.41), encoded by 0000000.0.peg.1608 [g8] and 0000000.0.peg.1737 [g9] and 0000000.0.peg.1740 [g10].
- 5-methyl-3-oxo-hexanoyl-ACP + H+ + NADPH <=> 5-methyl-3-hydroxy-hexanoyl-ACP + NADP+ in the cytosol. 5-methyl-3-oxo-hexanoyl-ACPNADP+ oxidoreductase (EC 1.1.1.100), encoded by 0000000.0.peg.1283 [g5] or 0000000.0.peg.1402 [g6] or 0000000.0.peg.1611 [g7].
- 2-methylbutanoyl-ACP,2-methylbutyryl-ACP + H+ + Malonyl-[acyl-carrier protein] => 4-methyl-3-oxo-hexanoyl-ACP + acyl carrier protein + CO2 in the cytosol. 4-methyl-3-oxo-hexanoyl-ACPmalonyl-[acyl-carrier-protein] C-acyltransferase (decarboxylating) (EC 2.3.1.41), encoded by 0000000.0.peg.1608 [g8] and 0000000.0.peg.1737 [g9] and 0000000.0.peg.1740 [g10].
- 4-methyl-3-oxo-hexanoyl-ACP + H+ + NADPH <=> 4-methyl-3-hydroxy-hexanoyl-ACP + NADP+ in the cytosol. 4-methyl-3-oxo-hexanoyl-ACPNADP+ oxidoreductase (EC 1.1.1.100), encoded by 0000000.0.peg.1283 [g5] or 0000000.0.peg.1402 [g6] or 0000000.0.peg.1611 [g7].
- 4-methyl-pentanoyl-ACP + H+ + Malonyl-[acyl-carrier protein] => 6-methyl-3-oxo-heptanoyl-ACP + acyl carrier protein + CO2 in the cytosol. 4-methyl-pentanoyl-ACPmalonyl-[acyl-carrier-protein] C-acyltransferase (decarboxylating) (EC 2.3.1.41), encoded by 0000000.0.peg.1608 [g8] and 0000000.0.peg.1737 [g9] and 0000000.0.peg.1740 [g10].
- 6-methyl-3-oxo-heptanoyl-ACP + H+ + NADPH <=> 6-methyl-3-hydroxy-heptanoyl-ACP + NADP+ in the cytosol. 6-methyl-3-oxo-heptanoyl-ACPNADP+ oxidoreductase (EC 1.1.1.100), encoded by 0000000.0.peg.1283 [g5] or 0000000.0.peg.1402 [g6] or 0000000.0.peg.1611 [g7].
- 4-methyl-hexanoyl-ACP + H+ + Malonyl-[acyl-carrier protein] => 6-methyl-3-oxo-octanoyl-ACP + acyl carrier protein + CO2 in the cytosol. 4-methyl-hexanoyl-ACPmalonyl-[acyl-carrier-protein] C-acyltransferase (decarboxylating) (EC 2.3.1.41), encoded by 0000000.0.peg.1608 [g8] and 0000000.0.peg.1737 [g9] and 0000000.0.peg.1740 [g10].
- 6-methyl-3-oxo-octanoyl-ACP + H+ + NADPH <=> 6-methyl-3-hydroxy-octanoyl-ACP + NADP+ in the cytosol. 6-methyl-3-oxo-octanoyl-ACPNADP+ oxidoreductase (EC 1.1.1.100), encoded by 0000000.0.peg.1283 [g5] or 0000000.0.peg.1402 [g6] or 0000000.0.peg.1611 [g7].
- 5-methyl-hexanoyl-ACP + H+ + Malonyl-[acyl-carrier protein] => 7-methyl-3-oxo-octanoyl-ACP + acyl carrier protein + CO2 in the cytosol. 5-methyl-hexanoyl-ACPmalonyl-[acyl-carrier-protein] C-acyltransferase (decarboxylating) (EC 2.3.1.41), encoded by 0000000.0.peg.1608 [g8] and 0000000.0.peg.1737 [g9] and 0000000.0.peg.1740 [g10].
- 7-methyl-3-oxo-octanoyl-ACP + H+ + NADPH <=> 7-methyl-3-hydroxy-octanoyl-ACP + NADP+ in the cytosol. 7-methyl-3-oxo-octanoyl-ACPNADP+ oxidoreductase (EC 1.1.1.100), encoded by 0000000.0.peg.1283 [g5] or 0000000.0.peg.1402 [g6] or 0000000.0.peg.1611 [g7].
- 6-methyl-heptanoyl-ACP + H+ + Malonyl-[acyl-carrier protein] => 8-methyl-3-oxo-nonanoyl-ACP + acyl carrier protein + CO2 in the cytosol. 6-methyl-heptanoyl-ACPmalonyl-[acyl-carrier-protein] C-acyltransferase (decarboxylating) (EC 2.3.1.41), encoded by 0000000.0.peg.1608 [g8] and 0000000.0.peg.1737 [g9] and 0000000.0.peg.1740 [g10].
- 8-methyl-3-oxo-nonanoyl-ACP + H+ + NADPH <=> 8-methyl-3-hydroxy-nonanoyl-ACP + NADP+ in the cytosol. 8-methyl-3-oxo-nonanoyl-ACPNADP+ oxidoreductase (EC 1.1.1.100), encoded by 0000000.0.peg.1283 [g5] or 0000000.0.peg.1402 [g6] or 0000000.0.peg.1611 [g7].
- 6-methyl-octanoyl-ACP + H+ + Malonyl-[acyl-carrier protein] => 8-methyl-3-oxo-decanoyl-ACP + acyl carrier protein + CO2 in the cytosol. 6-methyl-octanoyl-ACPmalonyl-[acyl-carrier-protein] C-acyltransferase (decarboxylating) (EC 2.3.1.41), encoded by 0000000.0.peg.1608 [g8] and 0000000.0.peg.1737 [g9] and 0000000.0.peg.1740 [g10].
- 8-methyl-3-oxo-decanoyl-ACP + H+ + NADPH <=> 8-methyl-3-hydroxy-decanoyl-ACP + NADP+ in the cytosol. 8-methyl-3-oxo-decanoyl-ACPNADP+ oxidoreductase (EC 1.1.1.100), encoded by 0000000.0.peg.1283 [g5] or 0000000.0.peg.1402 [g6] or 0000000.0.peg.1611 [g7].
- 7-methyl-octanoyl-ACP + H+ + Malonyl-[acyl-carrier protein] => 9-methyl-3-oxo-decanoyl-ACP + acyl carrier protein + CO2 in the cytosol. 7-methyl-octanoyl-ACPmalonyl-[acyl-carrier-protein] C-acyltransferase (decarboxylating) (EC 2.3.1.41), encoded by 0000000.0.peg.1608 [g8] and 0000000.0.peg.1737 [g9] and 0000000.0.peg.1740 [g10].
- 9-methyl-3-oxo-decanoyl-ACP + H+ + NADPH <=> 9-methyl-3-hydroxy-decanoyl-ACP + NADP+ in the cytosol. 9-methyl-3-oxo-decanoyl-ACPNADP+ oxidoreductase (EC 1.1.1.100), encoded by 0000000.0.peg.1283 [g5] or 0000000.0.peg.1402 [g6] or 0000000.0.peg.1611 [g7].
- 8-methyl-decanoyl-ACP + H+ + Malonyl-[acyl-carrier protein] => 10-methyl-3-oxo-dodecanoyl-ACP + acyl carrier protein + CO2 in the cytosol. 8-methyl-decanoyl-ACPmalonyl-[acyl-carrier-protein] C-acyltransferase (decarboxylating) (EC 2.3.1.41), encoded by 0000000.0.peg.1608 [g8] and 0000000.0.peg.1737 [g9] and 0000000.0.peg.1740 [g10].
- 10-methyl-3-oxo-dodecanoyl-ACP + H+ + NADPH <=> 10-methyl-3-hydroxy-dodecanoyl-ACP + NADP+ in the cytosol. 10-methyl-3-oxo-dodecanoyl-ACPNADP+ oxidoreductase (EC 1.1.1.100), encoded by 0000000.0.peg.1283 [g5] or 0000000.0.peg.1402 [g6] or 0000000.0.peg.1611 [g7].
- 8-methyl-nonanoyl-ACP + H+ + Malonyl-[acyl-carrier protein] => 10-methyl-3-oxo-undecanoyl-ACP + acyl carrier protein + CO2 in the cytosol. 8-methyl-nonanoyl-ACPmalonyl-[acyl-carrier-protein] C-acyltransferase (decarboxylating) (EC 2.3.1.41), encoded by 0000000.0.peg.1608 [g8] and 0000000.0.peg.1737 [g9] and 0000000.0.peg.1740 [g10].
- 10-methyl-3-oxo-undecanoyl-ACP + H+ + NADPH <=> 10-methyl-3-hydroxy-undecanoyl-ACP + NADP+ in the cytosol. 10-methyl-3-oxo-undecanoyl-ACPNADP+ oxidoreductase (EC 1.1.1.100), encoded by 0000000.0.peg.1283 [g5] or 0000000.0.peg.1402 [g6] or 0000000.0.peg.1611 [g7].
- 9-methyl-decanoyl-ACP + H+ + Malonyl-[acyl-carrier protein] => 11-methyl-3-oxo-dodecanoyl-ACP + acyl carrier protein + CO2 in the cytosol. 9-methyl-decanoyl-ACPmalonyl-[acyl-carrier-protein] C-acyltransferase (decarboxylating) (EC 2.3.1.41), encoded by 0000000.0.peg.1608 [g8] and 0000000.0.peg.1737 [g9] and 0000000.0.peg.1740 [g10].
- 11-methyl-3-oxo-dodecanoyl-ACP + H+ + NADPH <=> 11-methyl-3-hydroxy-dodecanoyl-ACP + NADP+ in the cytosol. 11-methyl-3-oxo-dodecanoyl-ACPNADP+ oxidoreductase (EC 1.1.1.100), encoded by 0000000.0.peg.1283 [g5] or 0000000.0.peg.1402 [g6] or 0000000.0.peg.1611 [g7].
- (R)-3-hydroxybutanoyl-CoA(4-) <=> crotonoyl-CoA(4-) + H2O in the cytosol. 3-hydroxyacyl-CoA ((R)-3-hydroxybutanoyl-CoA) (EC 4.2.1.55), encoded by 0000000.0.peg.2035 [g183].
- ATP + CoA + Fatty acid (Anteiso-C15:0) <=> fa4coa,Anteiso-C15:0 CoA Anteisopentadecanoyl-CoA + AMP + Diphosphate in the cytosol. fatty-acid--CoA ligase (ANTEISO15) (EC 6.2.1.3), encoded by 0000000.0.peg.1876 [g189] or 0000000.0.peg.2195 [g190] or 0000000.0.peg.772 [g191].
- ATP + CoA + Fatty acid (Anteiso-C17:0) <=> fa12coa,Anteiso-C17:0 CoA Anteisoheptadecanoyl-CoA + AMP + Diphosphate in the cytosol. fatty-acid--CoA ligase (ANTEISO17) (EC 6.2.1.3), encoded by 0000000.0.peg.1876 [g189] or 0000000.0.peg.2195 [g190] or 0000000.0.peg.772 [g191].
- ATP + CoA + Fatty acid (Iso-C14:0) <=> AMP + fa1coa,Iso-C14:0 CoA Isotetradecanoyl-CoA + Diphosphate in the cytosol. fatty-acid--CoA ligase (ISO14) (EC 6.2.1.3), encoded by 0000000.0.peg.1876 [g189] or 0000000.0.peg.2195 [g190] or 0000000.0.peg.772 [g191].
- ATP + CoA + Fatty acid (Iso-C15:0) <=> AMP + fa3coa,Iso-C15:0 CoA Isopentadecanoyl-CoA + Diphosphate in the cytosol. fatty-acid--CoA ligase (ISO15) (EC 6.2.1.3), encoded by 0000000.0.peg.1876 [g189] or 0000000.0.peg.2195 [g190] or 0000000.0.peg.772 [g191].
- ATP + CoA + Fatty acid (iso-C16:0) <=> AMP + fa6coa,Iso-C16:0 CoA Isohexadecanoyl-CoA + Diphosphate in the cytosol. fatty-acid--CoA ligase (ISO16) (EC 6.2.1.3), encoded by 0000000.0.peg.1876 [g189] or 0000000.0.peg.2195 [g190] or 0000000.0.peg.772 [g191].
- ATP + CoA + Fatty acid (Iso-C17:0) <=> AMP + fa11coa, Iso-C17:0 CoA Isoheptadecanoyl-CoA + Diphosphate in the cytosol. fatty-acid--CoA ligase (ISO17) (EC 6.2.1.3), encoded by 0000000.0.peg.1876 [g189] or 0000000.0.peg.2195 [g190] or 0000000.0.peg.772 [g191].
- 2 H+ + Malonyl-[acyl-carrier protein] + Myristoyl-ACP (n-C14:0ACP) + NADPH => R-3-hydroxypalmitoyl-[acyl-carrier protein] + acyl carrier protein + CO2 + NADP+ in the cytosol. 3-hydroxy-palmetoyl-ACP synthesis (EC 2.3.1.41), no gene assigned.

Genes: 0000000.0.peg.1283, 0000000.0.peg.1402, 0000000.0.peg.1611, 0000000.0.peg.1608, 0000000.0.peg.1737, 0000000.0.peg.1740, 0000000.0.peg.2035, 0000000.0.peg.1876, 0000000.0.peg.2195, 0000000.0.peg.772